AGORA 1.03 Helicobacter pullorum MIT 98-5489: Purine synthesis
Organism: Helicobacter pullorum MIT 98-5489
11 reactions and 11 genes.

1. adenylsuccinate lyase (ADSL1r), EC 4.3.2.2
   N6-(1,2-Dicarboxyethyl)-AMP <-> AMP + Fumarate  (cytosol)
   Genes: 537972.5.peg.1339

2. adenylosuccinate lyase (ADSL2r), EC 4.3.2.2
   (S)-2-[5-Amino-1-(5-phospho-D-ribosyl)imidazole-4-carboxamido]succinate <-> 5-Amino-1-(5-Phospho-D-ribosyl)imidazole-4-carboxamide + Fumarate  (cytosol)
   Genes: 537972.5.peg.1339

3. Phosphoribosylaminoimidazolecarboxamide Formyltransferase (AICART), EC 2.1.2.3
   10-Formyltetrahydrofolate + 5-Amino-1-(5-Phospho-D-ribosyl)imidazole-4-carboxamide <-> 5-Formamido-1-(5-phospho-D-ribosyl)imidazole-4-carboxamide + 5,6,7,8-Tetrahydrofolate  (cytosol)
   Genes: 537972.5.peg.1663

4. IMP Cyclohydrolase (IMPC), EC 2.1.2.3, 3.5.4.10
   H2O + IMP <-> 5-Formamido-1-(5-phospho-D-ribosyl)imidazole-4-carboxamide  (cytosol)
   Genes: 537972.5.peg.1663

5. Glutamine Phosphoribosyldiphosphate Amidotransferase (GLUPRT), EC 2.4.2.14
   L-glutamine + H2O + 5-Phospho-alpha-D-ribose 1-diphosphate -> L-glutamate(1-) + Diphosphate + 5-Phospho-beta-D-ribosylamine  (cytosol)
   Genes: 537972.5.peg.821

6. phosphoribosylglycinamide synthetase (PRAGS)
   ATP + Glycine + 5-Phospho-beta-D-ribosylamine -> ADP + N1-(5-Phospho-D-ribosyl)glycinamide + H+ + phosphate  (cytosol)
   Genes: 537972.5.peg.335

7. phosphoribosylglycinamide formyltransferase, irreversible (GARFTi)
   10-Formyltetrahydrofolate + N1-(5-Phospho-D-ribosyl)glycinamide -> N2-Formyl-N1-(5-phospho-D-ribosyl)glycinamide + H+ + 5,6,7,8-Tetrahydrofolate  (cytosol)
   Genes: 537972.5.peg.909

8. Phosphoribosylformylglycinamidine Synthase (PRFGS), EC 6.3.5.3
   ATP + N2-Formyl-N1-(5-phospho-D-ribosyl)glycinamide + L-glutamine + H2O -> ADP + 2-(Formamido)-N1-(5-phospho-D-ribosyl)acetamidine + L-glutamate(1-) + H+ + phosphate  (cytosol)
   Genes: 537972.5.peg.1656 or (537972.5.peg.587 and 537972.5.peg.588)

9. phosphoribosylaminoimidazole synthase (PRAIS), EC 6.3.3.1
   ATP + 2-(Formamido)-N1-(5-phospho-D-ribosyl)acetamidine -> ADP + 5-amino-1-(5-phospho-D-ribosyl)imidazole + 2 H+ + phosphate  (cytosol)
   Genes: 537972.5.peg.1719

10. Phosphoribosylaminoimidazole carboxylase (AIRC4)
   5-amino-1-(5-phospho-D-ribosyl)imidazole + ATP + Bicarbonate -> 5-amino-1-(5-phospho-D-ribosyl)imidazole-4-carboxylate + ADP + H+ + phosphate  (cytosol)
   Genes: 537972.5.peg.1450

11. phosphoribosylaminoimidazolesuccinocarboxamide synthase (PRASCSi), EC 6.3.2.6
   5-amino-1-(5-phospho-D-ribosyl)imidazole-4-carboxylate + L-aspartate(1-) + ATP -> (S)-2-[5-Amino-1-(5-phospho-D-ribosyl)imidazole-4-carboxamido]succinate + ADP + H+ + phosphate  (cytosol)
   Genes: 537972.5.peg.589